One subsystem of 698950.3 (emmamglass/bacterialvaginosis_interactions), a genome-scale metabolic model of Gardnerella vaginalis 284V: 8 reactions and 8 genes.
The model file names no subsystems; reactions are grouped by the subsystem or pathway that their identifiers have in BiGG, VMH, KEGG or MetaCyc, so a group may be only a fragment of its pathway.
Gene identifiers with a prefix, such as gvh:HMPREF9231_1181, appear to be sequence matches in KEGG and can belong to other species.

reaction | equation | compartment | EC | gene rule | PMID
L-Arabinose aldose-ketose-isomerase | alpha-L-Arabinose ⇌ L-Ribulose | cytosol | 5.3.1.4 | gvh:HMPREF9231_1181 | -
ATP:L-ribulose 5-phosphotransferase | ATP + L-Ribulose ⇌ L-ribulose-5-phosphate + ADP + H+ | cytosol | 2.7.1.16 | lpl:lp_3556 | -
L-ribulose-5-phosphate 4-epimerase | L-ribulose-5-phosphate ⇌ D-Xylulose5-phosphate | cytosol | 5.1.3.4 | gvh:HMPREF9231_1182 | -
Xylulokinase | ATP + D-Lyxulose ⇌ ADP + H+ + D-Xylulose5-phosphate | cytosol | 2.7.1.17 | bgx:ESN35_08215 | -
ATP:D-ribulose 5-phosphotransferase | alpha-D-Ribulose + ATP ⇌ ADP + H+ + D-Ribulose5-phosphate | cytosol | 2.7.1.16 | lpl:lp_3556 | -
2-Dehydro-3-Deoxy-D-Pentonate Glycolaldehyde-Lyase (Pyruvate-Forming) | 2-Dehydro-3-deoxy-D-xylonate ⇌ Glycolaldehyde + Pyruvate | cytosol | 4.1.2.28 | est:DN752_12410 or gvg:HMPREF0421_20691 | -
D-xylose aldose-ketose-isomerase | alpha-D-Xylose ⇌ D-Lyxulose | cytosol | 5.3.1.5 | bad:BAD_0422 | -
GALU | UTP + Glucose-1-phosphate ⇌ PPi + UDP-glucose | cytosol | 2.7.7.9 | gvh:HMPREF9231_0746 | -

Genes: gvh:HMPREF9231_1181, lpl:lp_3556, est:DN752_12410, gvg:HMPREF0421_20691, gvh:HMPREF9231_1182, bad:BAD_0422, gvh:HMPREF9231_0746, bgx:ESN35_08215

Subsystem: Pentose and glucuronate interconversions